One subsystem of AGORA2 Bacteroides dorei CL02T12C06, a genome-scale metabolic model of Bacteroides dorei CL02T12C06, version 2.01: 16 reactions and 17 genes.

1. 1-deoxy-D-xylulose 5-phosphate synthase, EC 4.1.3.37
   Glyceraldehyde 3-phosphate + proton + Pyruvate => Carbon dioxide + 1-deoxy-D-xylulose 5-phosphate  (cytosol)
   Genes: 997876.3.3828.peg or 997876.3.4878.peg

2. 1-deoxy-D-xylulose reductoisomerase, reversible, EC 1.1.1.267
   1-deoxy-D-xylulose 5-phosphate + proton + Nicotinamide adenine dinucleotide phosphate - reduced <=> 2-C-methyl-D-erythritol 4-phosphate + Nicotinamide adenine dinucleotide phosphate  (cytosol)
   Genes: HMPREF1064_RS00635 or GKD17_RS01980 [WP_007831332.1]

3. 2-C-methyl-D-erythritol 4-phosphate cytidylyltransferase, EC 2.7.7.60
   2-C-methyl-D-erythritol 4-phosphate + CTP + proton => 4-(cytidine 5-diphospho)-2-C-methyl-D-erythritol + Diphosphate  (cytosol)
   Genes: HMPREF1064_RS16050 or HMPREF1064_RS05680 or WP_007848518.1

4. 4-(cytidine 5-diphospho)-2-C-methyl-D-erythritol kinase, EC 2.7.1.148
   4-(cytidine 5-diphospho)-2-C-methyl-D-erythritol + ATP => 2-phospho-4-(cytidine 5-diphospho)-2-C-methyl-D-erythritol + ADP + proton  (cytosol)
   Genes: HMPREF1064_RS07870

5. 2-C-methyl-D-erythritol 2,4-cyclodiphosphate synthase, EC 4.6.1.12
   2-phospho-4-(cytidine 5-diphospho)-2-C-methyl-D-erythritol => 2-C-methyl-D-erythritol 2,4-cyclodiphosphate + CMP  (cytosol)
   Genes: HMPREF1064_RS00570 or ispF [WP_007831305.1]

6. 2C-methyl-D-erythritol 2,4 cyclodiphosphate dehydratase, EC 1.17.7.1
   2-C-methyl-D-erythritol 2,4-cyclodiphosphate + Nicotinamide adenine dinucleotide - reduced => 1-hydroxy-2-methyl-2-(E)-butenyl 4-diphosphate + Water + Nicotinamide adenine dinucleotide  (cytosol)
   Genes: HMPREF1064_RS18930

7. 1-hydroxy-2-methyl-2-(E)-butenyl 4-diphosphate reductase (dmpp), EC 1.17.1.2
   1-hydroxy-2-methyl-2-(E)-butenyl 4-diphosphate + proton + Nicotinamide adenine dinucleotide - reduced => Dimethylallyl diphosphate + Water + Nicotinamide adenine dinucleotide  (cytosol)
   Genes: GKD17_RS03340 [WP_007836238.1] or HMPREF1064_RS01295

8. 4-hydroxy-3-methylbut-2-enyl diphosphate reductase (NADP), reversible, EC 1.17.1.2
   1-hydroxy-2-methyl-2-(E)-butenyl 4-diphosphate + proton + Nicotinamide adenine dinucleotide phosphate - reduced <=> Dimethylallyl diphosphate + Water + Nicotinamide adenine dinucleotide phosphate  (cytosol)
   Genes: GKD17_RS03340 [WP_007836238.1] or HMPREF1064_RS01295

9. dimethylallyl-diphosphate:leachianone-G 2-dimethylallyltransferase
   Dimethylallyl diphosphate + Leachianone G <=> Diphosphate + Sophoraflavanone G  (cytosol)
   Genes: HMPREF1064_RS07530 or HMPREF1064_RS14190

10. dimethylallyl-diphosphate:naringenin 8-dimethylallyltransferase
   Dimethylallyl diphosphate + Naringenin <=> Flavaprenin + Diphosphate  (cytosol)
   Genes: HMPREF1064_RS00575

11. 1-hydroxy-2-methyl-2-(E)-butenyl 4-diphosphate reductase (ipdp), EC 1.17.1.2
   1-hydroxy-2-methyl-2-(E)-butenyl 4-diphosphate + proton + Nicotinamide adenine dinucleotide - reduced => Water + Isopentenyl diphosphate + Nicotinamide adenine dinucleotide  (cytosol)
   Genes: HMPREF1064_RS01295 or GKD17_RS03340 [WP_007836238.1]

12. all-trans-Heptaprenyltransferase, EC 2.5.1.90
   all-trans-Heptaprenyl diphosphate + Isopentenyl diphosphate => all-trans-Octaprenyl diphosphate + Diphosphate  (cytosol)

13. trans-hexaprenyltranstransferase, EC 2.5.1.30
   all-trans-Hexaprenyl diphosphate + Isopentenyl diphosphate => all-trans-Heptaprenyl diphosphate + Diphosphate  (cytosol)

14. Hexaprenyl-pyrophosphate-synthase, EC 2.5.1.83
   Farnesyl diphosphate + 3 Isopentenyl diphosphate => all-trans-Hexaprenyl diphosphate + 3 Diphosphate  (cytosol)

15. isopentenyl-diphosphateNAD(P)+ oxidoreductase, EC 1.17.1.2
   1-hydroxy-2-methyl-2-(E)-butenyl 4-diphosphate + proton + Nicotinamide adenine dinucleotide phosphate - reduced => Water + Isopentenyl diphosphate + Nicotinamide adenine dinucleotide phosphate  (cytosol)
   Genes: GKD17_RS03340 [WP_007836238.1] or HMPREF1064_RS01295

16. S-prenyl-L-cysteine:oxygen oxidoreductase
   Water + O2 + Prenyl-L-cysteine => L-cysteine + Hydrogen peroxide + Prenal  (cytosol)
   Genes: msrA [WP_007836691.1]

Subsystem: Terpenoid backbone biosynthesis